SRR22360825_bin.2 (ParkinsonLab/Chicken_microbiome): purine nucleobases degradation II (anaerobic)
Organism: an organism or community that the file does not name
3 reactions and 2 genes.

1. ATP:acetate phosphotransferase, EC 2.7.2.1
   ATP + Acetate <=> ADP + Acetylphosphate  (cytosol)
   Genes: k141_48893_217_1455

2. 5,10-methylenetetrahydrofolate:NADP+ oxidoreductase, EC 1.5.1.5
   NADP + 5-10-Methylenetetrahydrofolate <=> NADPH + 5-10-Methenyltetrahydrofolate  (cytosol)
   Genes: k141_171867_1_693

3. 5,10-Methenyltetrahydrofolate 5-hydrolase(decyclizing), EC 3.5.4.9
   H2O + 5-10-Methenyltetrahydrofolate <=> H+ + 10-Formyltetrahydrofolate  (cytosol)
   Genes: k141_171867_1_693

Genes: k141_48893_217_1455, k141_171867_1_693